Flavonoid, isoflavonoid, and polyphenol metabolism in Cutibacterium acnes HL046PA2
Subsystem of AGORA2 Cutibacterium acnes HL046PA2, a genome-scale metabolic model of Cutibacterium acnes HL046PA2, version 2.01. It holds 18 reactions and 19 genes.

- S-Adenosyl-L-methionine + zymosterol <=> S-Adenosyl-L-homocysteine + Fecosterol + proton in the cytosol. S-Adenosyl-L-methionine:zymosterol C-methyltransferase, encoded by WP_002516154.1 or HMPREF9593_RS09210.
- S-Adenosyl-L-methionine + Cycloartenol <=> 24-Methylenecycloartanol + S-Adenosyl-L-homocysteine + proton in the cytosol. S-Adenosyl-L-methionine: Cycloartenol Methyltransferase, encoded by HMPREF9593_RS09210 or WP_002516154.1.
- 1,2-Diacyl-3-O-(alpha-D-glucopyranosyl)-sn-glycerol + UDPglucose <=> 1,2-Diacyl-3-O-(alpha-D-glucopyranosyl(1->2)-O-alpha-D- glucopyranosyl)sn-glycerol + proton + UDP in the cytosol. UDP-glucose:1,2-diacyl-3-O-(alpha-D-glucopyranosyl)-sn-glycerol (1->2) glucosyltransferase, encoded by WP_002515765.1.
- Deoxylimonate + Water <=> Deoxylimononic acid D-ring-lactone + proton in the cytosol. Deoxylimonate A-ring-lactonohydrolase, encoded by HMPREF9593_RS07970 or HMPREF9593_RS10090 or WP_002515422.1 or WP_073842121.1 or HMPREF9593_RS07975 or WP_002518388.1.
- gamma-Coniceine + Nicotinamide adenine dinucleotide phosphate - reduced <=> Coniine + Nicotinamide adenine dinucleotide phosphate in the cytosol. Gamma-Coniceine reductase, encoded by WP_002515153.1.
- Caffeoyl-CoA + Pelargonidin 3,5-di-beta-D-glucoside <=> Coenzyme A + proton + Pelargonidin 3-glucoside 5-caffeoylglucoside in the cytosol. hydroxycinnamoyl-CoA:anthocyanidin 3,5-diglucoside 5-O-glucoside-6-O-hydroxycinnamoyltransferase, encoded by HMPREF9593_RS06475 or HMPREF9593_RS00105.
- Caffeoyl-CoA + Delphinidin 3,5-diglucoside <=> Coenzyme A + Delphinidin 3-glucoside 5-caffoyl-glucoside + proton in the cytosol. hydroxycinnamoyl-CoA:anthocyanidin 3,5-diglucoside 5-O-glucoside-6-O-hydroxycinnamoyltransferase, encoded by HMPREF9593_RS00105 or HMPREF9593_RS06475.
- 4-coumaroyl-CoA(4-) + Pelargonidin 3,5-di-beta-D-glucoside <=> Pelargonidin 3-O-beta-D-glucoside 5-O-(6-coumaroyl-beta-D-glucoside) + Coenzyme A in the cytosol. hydroxycinnamoyl-CoA:anthocyanidin 3,5-diglucoside 5-O-glucoside-6-O-hydroxycinnamoyltransferase, encoded by HMPREF9593_RS00105 or HMPREF9593_RS06475.
- 4-coumaroyl-CoA(4-) + Delphinidin 3,5-diglucoside <=> Delphinidin 3-O-beta-D-glucoside 5-O-(6-coumaroyl-beta-D-glucoside) + Coenzyme A in the cytosol. hydroxycinnamoyl-CoA:anthocyanidin 3,5-diglucoside 5-O-glucoside-6-O-hydroxycinnamoyltransferase, encoded by HMPREF9593_RS00105 or HMPREF9593_RS06475.
- Caffeoyl-CoA + Cyanin <=> Cyanidin 3-glucoside 5-caffeoylglucoside + Coenzyme A + proton in the cytosol. hydroxycinnamoyl-CoA:anthocyanidin 3,5-diglucoside 5-O-glucoside-6-O-hydroxycinnamoyltransferase, encoded by HMPREF9593_RS00105 or HMPREF9593_RS06475.
- 4-coumaroyl-CoA(4-) + Cyanin <=> Cyanidin 3-O-beta-D-glucoside 5-O-(6-coumaroyl-beta-D-glucoside) + Coenzyme A in the cytosol. hydroxycinnamoyl-CoA:anthocyanidin 3,5-diglucoside 5-O-glucoside-6-O-hydroxycinnamoyltransferase, encoded by HMPREF9593_RS00105 or HMPREF9593_RS06475.
- 2-Hydroxydihydrodaidzein + Nicotinamide adenine dinucleotide phosphate <=> 2-Hydroxydaidzein + proton + Nicotinamide adenine dinucleotide phosphate - reduced in the cytosol. 2-hydroxy-2,3-dihydrodaidzein:NADP+ 2-oxidoreductase, encoded by WP_002515063.1.
- anthranilate + Malonyl-CoA <=> Coenzyme A + N-Malonylanthranilate in the cytosol. Malonyl-CoA:anthranilate N-malonyltransferase, encoded by HMPREF9593_RS07795 or WP_002515195.1.
- Nicotinamide adenine dinucleotide + (R)-Mandelate <=> Benzoylformate + proton + Nicotinamide adenine dinucleotide - reduced in the cytosol. (R)-mandelate:NAD+ 2-oxidoreductase, encoded by WP_011183651.1 or HMPREF9593_RS01105.
- Water + Nicotinamide adenine dinucleotide + (R)-(+)-Citronellal <=> Citronellate + 2 proton + Nicotinamide adenine dinucleotide - reduced in the cytosol. (R)-(+)-Citronellal:NAD+ Oxidoreductase, encoded by HMPREF9593_RS01105 or WP_011183651.1.
- Water + Nicotinamide adenine dinucleotide + (S)-3,7-Dimethyloct-6-enal <=> Citronellate + 2 proton + Nicotinamide adenine dinucleotide - reduced in the cytosol. (S)-(-)-Citronellal:NAD+ Oxidoreductase, encoded by HMPREF9593_RS01105 or WP_011183651.1.
- Violaxanthin <=> Neoxanthin in the cytosol. violaxanthin-neoxanthin isomerase (epoxide-opening), encoded by HMPREF9593_RS00890 or WP_002537837.1.
- 9-cis-Neoxanthin <=> 9-cis-Violaxanthin in the cytosol. violaxanthin-neoxanthin isomerase (epoxide-opening), encoded by HMPREF9593_RS00890 or WP_002537837.1.